iPiccel952 (pnnl/p_celeri_GEM): TCA cycle
Organism: an organism or community that the file does not name
13 reactions and 21 genes.

1. aconitate_hydratase (ACONT), EC 4.2.1.3
   Isocitrate => Citrate  (cytosol)
   Rhea 10336, 10337; KEGG R01324; MetaNetX MNXR95384

2. citrate synthase, mitochondrial (CSm), EC 2.3.3.1, 2.3.3.16, 2.3.3.3
   Acetyl-CoA + H2O + Oxaloacetate => Citrate + CoA  (mitochondrion)
   Genes: GENE4063483 or GENE4067075 or GENE4065579
   Rhea 16845, 16846; KEGG R00351; MetaNetX MNXR96920

3. Aconitate hydratase, mitochondrial (ACONTm), EC 4.2.1.3
   Citrate => Isocitrate  (mitochondrion)
   Genes: GENE4067696 or GENE4070415 or GENE4068268
   Rhea 10336, 10337; KEGG R01324; MetaNetX MNXR95384

4. isocitrate dehydrogenase (NAD) (ICDHm), EC 1.1.1.286, 1.1.1.41
   Isocitrate + NAD+ => 2-Oxoglutarate + CO2 + NADH  (mitochondrion)
   Genes: GENE4068954 or GENE4065033
   KEGG R00709; MetaNetX MNXR100782

5. 2-oxoglutarate dehydrogenase E1 component (AKGDHmi), EC 1.2.4.2
   2-Oxoglutarate + Lipoamide => CO2 + S-Succinyldihydrolipoamide  (mitochondrion)
   Genes: GENE4068970
   MetaNetX MNXR95657

6. 2-oxoglutarate dehydrogenase E2 component (AKGDHe2r), EC 2.3.1.61
   CoA + S-Succinyldihydrolipoamide => Dihydrolipoamide + Succinyl-CoA  (mitochondrion)
   Genes: GENE4066041 or GENE4066919 or GENE4062960 or GENE4066041
   MetaNetX MNXR95656

7. citrate synthase, glyoxysomal (CSx), EC 2.3.3.1, 2.3.3.16, 2.3.3.3
   Acetyl-CoA + H2O + Oxaloacetate => Citrate + CoA  (peroxisome)
   Genes: GENE4067075 or GENE4065579 or GENE4063483
   Rhea 16845, 16846; KEGG R00351; MetaNetX MNXR96920

8. malate dehydrogenase, mitochondrial (MDHm), EC 1.1.1.299, 1.1.1.37
   NADH + Oxaloacetate => L-Malate + NAD+  (mitochondrion)
   Genes: GENE4064615 or GENE4062923
   Rhea 21432, 21433; KEGG R00342; MetaNetX MNXR101439

9. malate dehydrogenase (NAD) (MDHx), EC 1.1.1.299, 1.1.1.37
   NADH + Oxaloacetate <=> L-Malate + NAD+  (peroxisome)
   Genes: GENE4065781 or GENE4068356 or GENE4062916
   Rhea 21432, 21433; KEGG R00342; MetaNetX MNXR101439

10. fumarate_hydratase (FUMm), EC 4.2.1.2
   Fumarate + H2O => L-Malate  (mitochondrion)
   Genes: GENE4065827 or NF
   Rhea 12460, 12461; KEGG R01082; MetaNetX MNXR99705

11. isocitrate dehydrogenase (NADP) (ICDH), EC 1.1.1.42
   Isocitrate + NADP+ => 2-Oxoglutarate + CO2 + NADPH  (cytosol)
   Genes: GENE4067199
   Rhea 19629, 19630; KEGG R00267; MetaNetX MNXR100781

12. Isocitrate dehydrogenase (NADP+), reversible (ICDHhr), EC 1.1.1.42
   Isocitrate + NADP+ => 2-Oxoglutarate + CO2 + NADPH  (chloroplast)
   Rhea 19629, 19630; KEGG R00267; MetaNetX MNXR100781

13. phosphoenolpyruvate carboxykinase, mitochondria (PPCKm), EC 4.1.1.49
   ATP + Oxaloacetate => ADP + CO2 + Phosphoenolpyruvate  (mitochondrion)
   Genes: GENE4062965
   Rhea 18617, 18618; KEGG R00341; MetaNetX MNXR103099

Genes: GENE4066041, GENE4066919, GENE4062960, GENE4068970, GENE4063483, GENE4067075, GENE4065579, GENE4068954, GENE4065033, GENE4064615, GENE4062923, GENE4065781, GENE4068356, GENE4062916, GENE4067696, GENE4070415, GENE4068268, GENE4065827, NF, GENE4067199, GENE4062965